Cardiolipin Biosynthesis CL(18:0/22:6(4Z,7Z,10Z,13Z,16Z,19Z)/22:5(7Z,10Z,13Z,16Z,19Z)/20:4(5Z,8Z,11Z,14Z)) (SMP0291225)

Organism: Mus musculus
Category: Metabolite Pathway / Metabolic

Description:
Cardiolipin (CL) is an important component of the inner mitochondrial membrane where it constitutes about 20% of the total lipid composition. It is essential for the optimal function of numerous enzymes that are involved in mitochondrial energy metabolism (Wikipedia). Cardiolipin biosynthesis occurs mainly in the mitochondria, but there also exists an alternative synthesis route for CDP-diacylglycerol that takes place in the endoplasmic reticulum. This second route may supplement this pathway. All membrane-localized enzymes are coloured dark green in the image. First, dihydroxyacetone phosphate (or glycerone phosphate) from glycolysis is used by the cytosolic enzyme glycerol-3-phosphate dehydrogenase [NAD(+)] to synthesize sn-glycerol 3-phosphate. Second, the mitochondrial outer membrane enzyme glycerol-3-phosphate acyltransferase esterifies an acyl-group to the sn-1 position of sn-glycerol 3-phosphate to form 1-acyl-sn-glycerol 3-phosphate (lysophosphatidic acid or LPA). Third, the enzyme 1-acyl-sn-glycerol-3-phosphate acyltransferase converts LPA into phosphatidic acid (PA or 1,2-diacyl-sn-glycerol 3-phosphate) by esterifying an acyl-group to the sn-2 position of the glycerol backbone. PA is then transferred to the inner mitochondrial membrane to continue cardiolipin synthesis. Fourth, magnesium-dependent phosphatidate cytidylyltransferase catalyzes the conversion of PA into CDP-diacylglycerol. Fifth, CDP-diacylglycerol--glycerol-3-phosphate 3-phosphatidyltransferase synthesizes phosphatidylglycerophosphate (PGP). Sixth, phosphatidylglycerophosphatase and protein-tyrosine phosphatase dephosphorylates PGP to form phosphatidylglycerol (PG). Last, cardiolipin synthase catalyzes the synthesis of cardiolipin by transferring a phosphatidyl group from a second CDP-diacylglycerol to PG. It requires a divalent metal cation cofactor.

Reactions among these elements:
1. Dihydroxyacetone phosphate + NADH => Glycerol 3-phosphate + NAD; enzyme: Glycerol-3-phosphate dehydrogenase [NAD(+)], cytoplasmic (Gpd1)
2. LysoPA(18:0/0:0) + Docosahexaenoyl-CoA => PA(18:0/22:6(4Z,7Z,10Z,13Z,16Z,19Z)) + Coenzyme A; enzyme: 1-Acyl-sn-glycerol-3-phosphate acyltransferase epsilon (Agpat5)
3. Cytidine triphosphate + PA(18:0/22:6(4Z,7Z,10Z,13Z,16Z,19Z)) => Pyrophosphate + CDP-DG(18:0/22:6(4Z,7Z,10Z,13Z,16Z,19Z)); enzyme: Phosphatidate cytidylyltransferase 2 (Cds2)
4. CDP-DG(18:0/22:6(4Z,7Z,10Z,13Z,16Z,19Z)) + Glycerol 3-phosphate => PGP(18:0/22:6(4Z,7Z,10Z,13Z,16Z,19Z)) + Cytidine monophosphate; enzyme: CDP-diacylglycerol--glycerol-3-phosphate 3-phosphatidyltransferase, mitochondrial (Pgs1)

Proteins:
Glycerol-3-phosphate dehydrogenase [NAD(+)], cytoplasmic (Gpd1, P13707); Glycerol-3-phosphate dehydrogenase [NAD(+)], cytoplasmic (Gpd1, Q5DTS5); 1-Acyl-sn-glycerol-3-phosphate acyltransferase epsilon (Agpat5, Q9D1E8); 1-acyl-sn-glycerol-3-phosphate acyltransferase epsilon (Agpat5, Q8CGN6); Phosphatidate cytidylyltransferase 2 (Cds2, Q99L43); Phosphatidate cytidylyltransferase 2 (Cds2, Q6NSU1); CDP-diacylglycerol--glycerol-3-phosphate 3-phosphatidyltransferase, mitochondrial (Pgs1, Q8BHF7); CDP-diacylglycerol--glycerol-3-phosphate 3-phosphatidyltransferase, mitochondrial (Pgs1, Q8R4R7); Phosphatidylglycerophosphatase and protein-tyrosine phosphatase 1 (Ptpmt1, Q66GT5); Phosphatidylglycerophosphatase and protein-tyrosine phosphatase 1 (Ptpmt1, Q9D622); Glycerol-3-phosphate acyltransferase; Cardiolipin synthase

Genes in the diagram:
Gpam, Crls1

Metabolites:
CDP-DG(18:0/22:6(4Z,7Z,10Z,13Z,16Z,19Z)); CDP-DG(22:5(7Z,10Z,13Z,16Z,19Z)/20:4(5Z,8Z,11Z,14Z)); Coenzyme A; Cytidine monophosphate; Cytidine triphosphate; Dihydroxyacetone phosphate; Docosahexaenoyl-CoA; Glycerol 3-phosphate; Heptadecanoyl-CoA; Hydrogen Ion; LysoPA(18:0/0:0); NAD; NADH; PA(18:0/22:6(4Z,7Z,10Z,13Z,16Z,19Z)); PG(16:0/16:0); PGP(18:0/22:6(4Z,7Z,10Z,13Z,16Z,19Z)); Phosphate; Pyrophosphate; Water

References:
PMID 3027100, PMID 3755721, PMID 3015943, PMID 1721057, PMID 16682971, PMID 16141072